Pathway: Selenocompound metabolism - Cutibacterium acnes 6609
KEGG pathway pcn00450
Organism: Cutibacterium acnes 6609 (Prokaryotes > Bacteria > Actinomycetota > Cutibacterium)
Genes are placed on KEGG's reference pathway by orthology. The organism may not use every step.
Class: Metabolism > Metabolism of other amino acids

## Reactions
* L-Selenocysteine => L-Alanine + Hydrogen selenide. L-Selenocysteine + Reduced acceptor <=> Hydrogen selenide + L-Alanine + Acceptor (R03599, EC 4.4.1.16). Catalysed by cysteine desulfurase / selenocysteine lyase: TIB1ST10_07940.
* L-Selenomethionine => Selenomethionyl-tRNA(Met). ATP + L-Selenomethionine + tRNA(Met) <=> AMP + Diphosphate + Selenomethionyl-tRNA(Met) (R04773, EC 6.1.1.10). Catalysed by methionyl-tRNA synthetase: TIB1ST10_08885.
* Selenite => Hydrogen selenide. Hydrogen selenide + 3 NADP+ + 3 H2O <=> Selenite + 3 NADPH + 5 H+ (R03596, EC 1.8.1.9). Catalysed by thioredoxin reductase (NADPH): TIB1ST10_11760.
* Methylselenic acid => Methaneselenol. 2 NADPH + 2 H+ + Methylselenic acid <=> 2 NADP+ + 2 H2O + Methaneselenol (R09372, EC 1.8.1.9). Catalysed by thioredoxin reductase (NADPH): TIB1ST10_11760.
